# Metabolic pathways - Setaria viridis (green foxtail) (part 11 of 11)
KEGG pathway svs01100
Organism: Setaria viridis (green foxtail) (Eukaryotes > Plants > Monocots > Grass family)
Derived from the reference map by orthology, which does not show that the pathway is active here.
Only part of this genome's gene assignments is listed here.

Further reactions
- Protein N6-methyl-L-lysine <=> Protein N6,N6-dimethyl-L-lysine. S-Adenosyl-L-methionine + Protein N6-methyl-L-lysine <=> S-Adenosyl-L-homocysteine + Protein N6,N6-dimethyl-L-lysine (R04866, EC 2.1.1.354, 2.1.1.355, 2.1.1.357, 2.1.1.60). Catalysed by [histone H3]-lysine9 N-trimethyltransferase EHMT: 117858146, 117859500, 117864810; [histone H3]-lysine4/36 N-trimethyltransferase SMYD: 117840327; [histone H3]-lysine36 N-dimethyltransferase SETMAR: 117855121; calmodulin-lysine N-methyltransferase: 117838483; [histone H3]-lysine4 N-trimethyltransferase ATXR3: 117860881.
- Protein N6,N6-dimethyl-L-lysine <=> Protein N6,N6,N6-trimethyl-L-lysine. S-Adenosyl-L-methionine + Protein N6,N6-dimethyl-L-lysine <=> S-Adenosyl-L-homocysteine + Protein N6,N6,N6-trimethyl-L-lysine (R04867, EC 2.1.1.354, 2.1.1.355, 2.1.1.60). Catalysed by [histone H3]-lysine9 N-trimethyltransferase EHMT: 117858146, 117859500, 117864810; [histone H3]-lysine4/36 N-trimethyltransferase SMYD: 117840327; calmodulin-lysine N-methyltransferase: 117838483; [histone H3]-lysine4 N-trimethyltransferase ATXR3: 117860881.
- Glutaminyl-tRNA <=> L-Glutamyl-tRNA(Gln). Glutaminyl-tRNA + L-Glutamate + Orthophosphate + ADP <=> L-Glutamyl-tRNA(Gln) + L-Glutamine + ATP + H2O (R03905, EC 6.3.5.7). Catalysed by aspartyl-tRNA(Asn)/glutamyl-tRNA(Gln) amidotransferase subunit A: 117863495; aspartyl-tRNA(Asn)/glutamyl-tRNA(Gln) amidotransferase subunit B: 117867072.
- 1,4-beta-D-Xylan <=> UDP-D-xylose. UDP-D-xylose + 1,4-beta-D-Xylan <=> UDP + 1,4-beta-D-Xylan (R03928, EC 2.4.2.24). Catalysed by 1,4-beta-D-xylan synthase: 117849752.
- 3'-CMP <=> Cytidine. 3'-CMP + H2O <=> Cytidine + Orthophosphate (R02370, EC 3.1.3.6). Catalysed by 5'/3'-nucleotidase: 117846251, 117846278, 117854507.
- 3-Hydroxyisovaleryl-CoA <=> 3-Methylcrotonyl-CoA. 3-Hydroxyisovaleryl-CoA <=> 3-Methylcrotonyl-CoA + H2O (R04137, EC 4.2.1.17). Catalysed by enoyl-CoA hydratase: 117836535.
- Globoside <=> alpha-D-Galactosyl-(1->4)-beta-D-galactosyl-(1->4)-beta-D-glucosyl-(1<->1)-ceramide. alpha-D-Galactosyl-(1->4)-beta-D-galactosyl-(1->4)-beta-D-glucosyl-(1<->1)-ceramide + N-Acetyl-D-galactosamine <=> Globoside + H2O (R04184, EC 3.2.1.52). Catalysed by hexosaminidase: 117835745, 117843231, 117848800, 117850468, 117850697, 117854740.
- alpha-D-Galactosyl-(1->4)-beta-D-galactosyl-(1->4)-beta-D-glucosyl-(1<->1)-ceramide <=> Lactosylceramide. alpha-D-Galactosyl-(1->4)-beta-D-galactosyl-(1->4)-beta-D-glucosyl-(1<->1)-ceramide + H2O <=> D-Galactose + Lactosylceramide (R03618, EC 3.2.1.22). Catalysed by alpha-galactosidase: 117835963, 117838494, 117843546, 117843547, 117845115, 117845185.
- (2S,3S)-3-Hydroxy-2-methylbutanoyl-CoA <=> 2-Methylbut-2-enoyl-CoA. (2S,3S)-3-Hydroxy-2-methylbutanoyl-CoA <=> 2-Methylbut-2-enoyl-CoA + H2O (R04204, EC 4.2.1.17). Catalysed by enoyl-CoA hydratase: 117836535.
- 2-Methylbut-2-enoyl-CoA <=> (S)-2-Methylbutanoyl-CoA. (S)-2-Methylbutanoyl-CoA + Acceptor <=> 2-Methylbut-2-enoyl-CoA + Reduced acceptor (R03172, EC 1.3.8.7). Catalysed by acyl-CoA dehydrogenase: 117843674.
- 2-Aminoethylphosphonate <=> CMP-2-aminoethylphosphonate. CTP + 2-Aminoethylphosphonate <=> Diphosphate + CMP-2-aminoethylphosphonate (R04247, EC 2.7.7.14). Catalysed by ethanolamine-phosphate cytidylyltransferase: 117833411, 117860264, 117864186.
- CMP-2-aminoethylphosphonate <=> Diacylglyceryl-2-aminoethylphosphonate. CMP-2-aminoethylphosphonate + 1,2-Diacyl-sn-glycerol <=> CMP + Diacylglyceryl-2-aminoethylphosphonate (R04920, EC 2.7.8.1). Catalysed by ethanolaminephosphotransferase: 117841388, 117853953.
- O-1-Alk-1-enyl-2-acyl-sn-glycero-3-phosphoethanolamine <=> 1-Alkenyl-2-acylglycerol. O-1-Alk-1-enyl-2-acyl-sn-glycero-3-phosphoethanolamine + H2O <=> 1-Alkenyl-2-acylglycerol + Ethanolamine phosphate (R07381, EC 3.1.4.3). Catalysed by phospholipase C: 117837516, 117838744, 117859036, 117859079, 117866719.
- O-1-Alk-1-enyl-2-acyl-sn-glycero-3-phosphoethanolamine <=> 1-Alkenyl-2-acylglycerol. O-1-Alk-1-enyl-2-acyl-sn-glycero-3-phosphoethanolamine + CMP <=> 1-Alkenyl-2-acylglycerol + CDP-ethanolamine (R07384, EC 2.7.8.1). Catalysed by ethanolaminephosphotransferase: 117841388, 117853953.
- O-1-Alk-1-enyl-2-acyl-sn-glycero-3-phosphoethanolamine <=> 2-Acyl-1-(1-alkenyl)-sn-glycero-3-phosphate. O-1-Alk-1-enyl-2-acyl-sn-glycero-3-phosphoethanolamine + H2O <=> 2-Acyl-1-(1-alkenyl)-sn-glycero-3-phosphate + Ethanolamine (R07385, EC 3.1.4.4). Catalysed by phospholipase D1/2: 117834176, 117835950, 117837450, 117838732, 117839877, 117843879, 117844771, 117844841, 117845082, 117846916, 117848876, 117852524, 117856068, 117856133; phospholipase D3/4: 117852727.
- Phosphatidylinositol-3,4,5-trisphosphate <=> 1-Phosphatidyl-D-myo-inositol 4,5-bisphosphate. Phosphatidylinositol-3,4,5-trisphosphate + H2O <=> 1-Phosphatidyl-D-myo-inositol 4,5-bisphosphate + Orthophosphate (R04513, EC 3.1.3.67). Catalysed by phosphatidylinositol-3,4,5-trisphosphate 3-phosphatase and dual-specificity protein phosphatase PTEN: 117844897.
- D-Galactosyl-N-acetyl-D-galactosaminyl-(N-acetylneuraminyl)-D-galactosyl-D-glucosylceramide <=> N-Acetyl-D-galactosaminyl-(N-acetylneuraminyl)-D-galactosyl-D-glucosylceramide. D-Galactosyl-N-acetyl-D-galactosaminyl-(N-acetylneuraminyl)-D-galactosyl-D-glucosylceramide + H2O <=> N-Acetyl-D-galactosaminyl-(N-acetylneuraminyl)-D-galactosyl-D-glucosylceramide + D-Galactose (R04633, EC 3.2.1.23). Catalysed by beta-galactosidase: 117847672.
- N-Acetyl-D-galactosaminyl-(N-acetylneuraminyl)-D-galactosyl-D-glucosylceramide <=> GM3. N-Acetyl-D-galactosaminyl-(N-acetylneuraminyl)-D-galactosyl-D-glucosylceramide + H2O <=> GM3 + N-Acetyl-D-galactosamine (R04586, EC 3.2.1.52). Catalysed by hexosaminidase: 117835745, 117843231, 117848800, 117850468, 117850697, 117854740.
- 5-Hydroxyindoleacetaldehyde <=> 5-Hydroxyindoleacetate. 5-Hydroxyindoleacetaldehyde + NAD+ + H2O <=> 5-Hydroxyindoleacetate + H+ + NADH (R04903, EC 1.2.1.3). Catalysed by aldehyde dehydrogenase (NAD+): 117833433, 117836625, 117852750, 117863077, 117864406, 117865001; aldehyde dehydrogenase family 7 member A1: 117843352.
- 5-Hydroxykynurenamine <=> 5-Hydroxykynurenine. 5-Hydroxykynurenamine + CO2 <=> 5-Hydroxykynurenine (R04909, EC 4.1.1.28). Catalysed by aromatic-L-amino-acid/L-tryptophan decarboxylase: 117834374, 117845966, 117866385, 117866448.
- L-Selenocystathionine <=> Selenohomocysteine. L-Selenocystathionine + H2O <=> Selenohomocysteine + Ammonia + Pyruvate (R04941, EC 4.4.1.13). Catalysed by cysteine-S-conjugate beta-lyase: 117852572.
- L-Selenomethionine <=> Methaneselenol. L-Selenomethionine + H2O <=> Methaneselenol + Ammonia + 2-Oxobutanoate (R04770, EC 4.4.1.11). Catalysed by methionine-gamma-lyase: 117838653.
- L-Selenomethionine <=> Se-Methylselenomethionine. S-Adenosyl-L-methionine + L-Selenomethionine <=> S-Adenosyl-L-homocysteine + Se-Methylselenomethionine (R04772, EC 2.1.1.12). Catalysed by methionine S-methyltransferase: 117848562.
- L-Selenomethionine <=> Selenomethionyl-tRNA(Met). ATP + L-Selenomethionine + tRNA(Met) <=> AMP + Diphosphate + Selenomethionyl-tRNA(Met) (R04773, EC 6.1.1.10). Catalysed by methionyl-tRNA synthetase: 117838412, 117839549.
- GA1 <=> GA2. GA1 + H2O <=> GA2 + D-Galactose (R05112, EC 3.2.1.23). Catalysed by beta-galactosidase: 117847672.
- GA2 <=> Lactosylceramide. GA2 + H2O <=> Lactosylceramide + N-Acetyl-D-galactosamine (R03492, EC 3.2.1.52). Catalysed by hexosaminidase: 117835745, 117843231, 117848800, 117850468, 117850697, 117854740.
- Guanosine 3'-phosphate <=> Guanosine. Guanosine 3'-phosphate + H2O <=> Guanosine + Orthophosphate (R02148, EC 3.1.3.6). Catalysed by 5'/3'-nucleotidase: 117846251, 117846278, 117854507.
- trans-3-Chloroacrylic acid <=> trans-3-Chloroallyl aldehyde. trans-3-Chloroallyl aldehyde + H2O <=> trans-3-Chloroacrylic acid + 2 H+ (R05237, EC 1.2.1.3). Catalysed by aldehyde dehydrogenase (NAD+): 117833433, 117836625, 117852750, 117863077, 117864406, 117865001.
- trans-3-Chloroallyl aldehyde <=> trans-3-Chloro-2-propene-1-ol. trans-3-Chloro-2-propene-1-ol + NAD+ <=> trans-3-Chloroallyl aldehyde + NADH + H+ (R05233, EC 1.1.1.1). Catalysed by alcohol dehydrogenase: 117835343, 117835986, 117863731; S-(hydroxymethyl)glutathione dehydrogenase / alcohol dehydrogenase: 117838037, 117838038, 117841547, 117842786, 117845477.
- cis-3-Chloroacrylic acid <=> cis-3-Chloroallyl aldehyde. cis-3-Chloroallyl aldehyde + H2O <=> cis-3-Chloroacrylic acid + 2 H+ (R05238, EC 1.2.1.3). Catalysed by aldehyde dehydrogenase (NAD+): 117833433, 117836625, 117852750, 117863077, 117864406, 117865001.
- cis-3-Chloroallyl aldehyde <=> cis-3-Chloro-2-propene-1-ol. cis-3-Chloro-2-propene-1-ol + NAD+ <=> cis-3-Chloroallyl aldehyde + NADH + H+ (R05234, EC 1.1.1.1). Catalysed by alcohol dehydrogenase: 117835343, 117835986, 117863731; S-(hydroxymethyl)glutathione dehydrogenase / alcohol dehydrogenase: 117838037, 117838038, 117841547, 117842786, 117845477.
- Chloroacetic acid <=> Chloroacetaldehyde. Chloroacetaldehyde + NAD+ + H2O <=> Chloroacetic acid + NADH + H+ (R05286, EC 1.2.1.3). Catalysed by aldehyde dehydrogenase (NAD+): 117833433, 117836625, 117852750, 117863077, 117864406, 117865001.
- cis-2-Chloro-4-carboxymethylenebut-2-en-1,4-olide <=> 2-Chloromaleylacetate. cis-2-Chloro-4-carboxymethylenebut-2-en-1,4-olide + H2O <=> 2-Chloromaleylacetate (R05511, EC 3.1.1.45). Catalysed by carboxymethylenebutenolidase: 117847155, 117857710.
- 1-Phosphatidyl-1D-myo-inositol 3,5-bisphosphate <=> 1-Phosphatidyl-1D-myo-inositol 3-phosphate. ATP + 1-Phosphatidyl-1D-myo-inositol 3-phosphate <=> ADP + 1-Phosphatidyl-1D-myo-inositol 3,5-bisphosphate (R05802, EC 2.7.1.150). Catalysed by 1-phosphatidylinositol-3-phosphate 5-kinase: 117849813.
- Cyanidin <=> Leucocyanidin. Cyanidin + Succinate + CO2 + 2 H2O <=> Leucocyanidin + 2-Oxoglutarate + Oxygen + H+ (R05036, EC 1.14.20.4). Catalysed by anthocyanidin synthase: 117850090.
- Leucocyanidin <=> Taxifolin. Leucocyanidin + NADP+ <=> Taxifolin + NADPH + H+ (R03636, EC 1.1.1.219). Catalysed by bifunctional dihydroflavonol 4-reductase/flavanone 4-reductase: 117854796.
- Leucocyanidin <=> Taxifolin. Leucocyanidin + 2-Oxoglutarate + Oxygen <=> Taxifolin + Succinate + CO2 + H2O (R05723, EC 1.14.20.4). Catalysed by anthocyanidin synthase: 117850090.
- 1-(1-Alkenyl)-sn-glycero-3-phosphoethanolamine <=> O-1-Alk-1-enyl-2-acyl-sn-glycero-3-phosphoethanolamine. O-1-Alk-1-enyl-2-acyl-sn-glycero-3-phosphoethanolamine + H2O <=> 1-(1-Alkenyl)-sn-glycero-3-phosphoethanolamine + Carboxylate (R07379, EC 3.1.1.4). Catalysed by secretory phospholipase A2: 117838818; TAG lipase / steryl ester hydrolase / phospholipase A2 / LPA acyltransferase: 117838060, 117855186.
- 3-Dehydroteasterone <=> Teasterone. Teasterone <=> 3-Dehydroteasterone (R07444, EC 1.14.-.-). Catalysed by steroid 3-oxidase: 117856813.
- Cathasterone <=> 6-Oxocampestanol. 6-Oxocampestanol + Oxygen + NADPH <=> Cathasterone + NADP+ + H2O (R07430, EC 1.14.13.-). Catalysed by steroid 22S-hydroxylase: 117841038.
- Campestanol <=> 6-Deoxocathasterone. Campestanol + Oxygen + [Reduced NADPH---hemoprotein reductase] <=> 6-Deoxocathasterone + [Oxidized NADPH---hemoprotein reductase] + H2O (R07454, EC 1.14.14.178). Catalysed by steroid 22S-hydroxylase: 117841038.
- Typhasterol <=> Castasterone. Typhasterol + NADPH + H+ + Oxygen <=> Castasterone + NADP+ + H2O (R07470, EC 1.14.-.-). Catalysed by typhasterol/6-deoxotyphasterol 2alpha-hydroxylase: 117842231, 117843313.
- 4-Fluoromuconolactone <=> 2-Maleylacetate. 4-Fluoromuconolactone + H2O <=> 2-Maleylacetate + Hydrofluoric acid (R08121, EC 3.1.1.45). Catalysed by carboxymethylenebutenolidase: 117847155, 117857710.
- N-Acetyl-D-galactosamine <=> N-Acetyl-alpha-D-galactosamine 1-phosphate. N-Acetyl-D-galactosamine + ATP <=> N-Acetyl-alpha-D-galactosamine 1-phosphate + ADP (R08967, EC 2.7.1.157). Catalysed by N-acetylgalactosamine kinase: 117840869.
- Chlorophyll b <=> Chlorophyllide b. Chlorophyllide b + Phytyl diphosphate <=> Chlorophyll b + Diphosphate (R09067, EC 2.5.1.62). Catalysed by chlorophyll/bacteriochlorophyll a synthase: 117856956.
- 7(1)-Hydroxychlorophyll a <=> Chlorophyll a. 7(1)-Hydroxychlorophyll a + 2 Reduced ferredoxin + 2 H+ <=> Chlorophyll a + 2 Oxidized ferredoxin + H2O (R09071, EC 1.17.7.2). Catalysed by 7-hydroxymethyl chlorophyll a reductase: 117860328.
- Links Long-chain acyl-CoA and CoA. Long-chain acyl-CoA + H2O <=> Long-chain fatty acid + CoA (R09450, EC 3.1.2.2). Catalysed by acyl-coenzyme A thioesterase 1/2/4: 117863992.
- Leukotriene C4 <=> Leukotriene D4. Leukotriene C4 + H2O <=> Leukotriene D4 + L-Glutamate (R09875, EC 3.4.19.14). Catalysed by gamma-glutamyltranspeptidase / glutathione hydrolase / leukotriene-C4 hydrolase: 117856693, 117862633.
- Linamarin <=> Acetone cyanohydrin. Linamarin + H2O <=> Acetone cyanohydrin + beta-D-Glucose (R10040, EC 3.2.1.21). Catalysed by beta-glucosidase: 117837566, 117845572, 117846211, 117859042; beta-glucosidase: 117840066, 117842025, 117846124, 117849170, 117855118; beta-glucosidase: 117846307, 117864423, 117864428, 117865832.
- Very-long-chain (3R)-3-hydroxyacyl-CoA <=> Very-long-chain 3-oxoacyl-CoA. Very-long-chain (3R)-3-hydroxyacyl-CoA + NADP+ <=> Very-long-chain 3-oxoacyl-CoA + NADPH + H+ (R10826, EC 1.1.1.330). Catalysed by 17beta-estradiol 17-dehydrogenase / very-long-chain 3-oxoacyl-CoA reductase: 117833490, 117842052, 117851447, 117851538, 117851940, 117860383, 117863000, 117864066, 117865097.
- Very-long-chain (3R)-3-hydroxyacyl-CoA <=> Very-long-chain trans-2,3-dehydroacyl-CoA. Very-long-chain (3R)-3-hydroxyacyl-CoA <=> Very-long-chain trans-2,3-dehydroacyl-CoA + H2O (R10827, EC 4.2.1.134). Catalysed by very-long-chain (3R)-3-hydroxyacyl-CoA dehydratase: 117848393, 117855552.
- 1-Phosphatidyl-1D-myo-inositol 3,5-bisphosphate <=> 1-Phosphatidyl-1D-myo-inositol 5-phosphate. 1-Phosphatidyl-1D-myo-inositol 3,5-bisphosphate + H2O <=> 1-Phosphatidyl-1D-myo-inositol 5-phosphate + Orthophosphate (R10928, EC 3.1.3.95). Catalysed by myotubularin-related protein 1/2: 117860765.
- (S)-2-Aminobutanoate <=> 2-Oxobutanoate. (S)-2-Aminobutanoate + 2-Oxoglutarate <=> 2-Oxobutanoate + L-Glutamate (R10991, EC 2.6.1.42). Catalysed by branched-chain amino acid aminotransferase: 117864804.
- (S)-2-Aminobutanoate <=> 2-Oxobutanoate. L-Alanine + 2-Oxobutanoate <=> Pyruvate + (S)-2-Aminobutanoate (R10992, EC 2.6.1.44). Catalysed by alanine-glyoxylate transaminase / (R)-3-amino-2-methylpropionate-pyruvate transaminase: 117835958, 117836932, 117848334.
- (S)-2-Aminobutanoate <=> gamma-L-Glutamyl-L-2-aminobutyrate. ATP + L-Glutamate + (S)-2-Aminobutanoate <=> ADP + Orthophosphate + gamma-L-Glutamyl-L-2-aminobutyrate (R10993, EC 6.3.2.2). Catalysed by glutamate---cysteine ligase: 117850004, 117855700.
- gamma-L-Glutamyl-L-2-aminobutyrate <=> Ophthalmate. ATP + gamma-L-Glutamyl-L-2-aminobutyrate + Glycine <=> ADP + Orthophosphate + Ophthalmate (R10994, EC 6.3.2.3). Catalysed by glutathione synthase: 117833963, 117848103.
- 1-Phosphatidyl-1D-myo-inositol 3,5-bisphosphate <=> 1-Phosphatidyl-1D-myo-inositol 3-phosphate. 1-Phosphatidyl-1D-myo-inositol 3,5-bisphosphate + H2O <=> 1-Phosphatidyl-1D-myo-inositol 3-phosphate + Orthophosphate (R12124, EC 3.1.3.-). Catalysed by phosphatidylinositol 3,5-bisphosphate 5-phosphatase: 117835870, 117852316, 117861111.
- Polyprenol <=> Dolichol. Dolichol + NADP+ <=> Polyprenol + NADPH + H+ (R12299, EC 1.3.1.94). Catalysed by 3-oxo-5-alpha-steroid 4-dehydrogenase 3 / polyprenol reductase: 117863313.
- Dolichol <=> Dolichyl phosphate. CTP + Dolichol <=> CDP + Dolichyl phosphate (R01018, EC 2.7.1.108). Catalysed by dolichol kinase: 117853558.
- Dolichal <=> ditrans,polycis-Polyprenal. Dolichal + NADP+ <=> ditrans,polycis-Polyprenal + NADPH + H+ (R13444, EC 1.3.1.94). Catalysed by 3-oxo-5-alpha-steroid 4-dehydrogenase 3 / polyprenol reductase: 117863313.
- C22972 <=> C22966 + Hexadecanoic acid. C22972 + H2O <=> C22966 + Hexadecanoic acid (R12687, EC 3.-.-.-). Catalysed by GPI inositol-deacylase: 117842054.
- C22966 <=> C22967. C22966 + H2O <=> C22967 + Unsaturated fatty acid (R13395, EC 3.1.1.-). Catalysed by post-GPI attachment to proteins factor 3: 117858409.
- Daidzin <=> Daidzein. Daidzin + H2O <=> Daidzein + beta-D-Glucose (R13051, EC 3.2.1.21). Catalysed by beta-glucosidase: 117840066, 117842025, 117846124, 117849170, 117855118; beta-glucosidase: 117846307, 117864423, 117864428, 117865832.
- Acyl-[acyl-carrier protein] + Malonyl-[acyl-carrier protein] <=> 3-Oxoacyl-[acyl-carrier protein] + CO2 + Acyl-carrier protein (R02768, EC 2.3.1.179). Catalysed by 3-oxoacyl-[acyl-carrier-protein] synthase II: 117836113.

Other genes on the map
- 117864158: cytochrome b-c1 complex subunit Rieske, mitochondrial [K00411; EC 7.1.1.8]
- 140221544: ubiquinol-cytochrome c reductase cytochrome b subunit [K00412]
- 117861561: cytochrome c1-2, heme protein, mitochondrial [K00413]
- 140223563: ubiquinol-cytochrome c reductase subunit 6 [K00416]
- 140221309: ubiquinol-cytochrome c reductase subunit 9 [K00419]
- atpI (26047805): F-type H+-transporting ATPase subunit a [K02108]
- 117835409: F-type H+-transporting ATPase subunit b [K02109]
- atpF (26047807): F-type H+-transporting ATPase subunit b [K02109]
- atpH (26047806): F-type H+-transporting ATPase subunit c [K02110]
- atpA (26047808): F-type H+/Na+-transporting ATPase subunit alpha [K02111; EC 7.1.2.2, 7.2.2.1]
- atpB (26047826): F-type H+/Na+-transporting ATPase subunit beta [K02112; EC 7.1.2.2, 7.2.2.1]
- 117838308: F-type H+-transporting ATPase subunit delta [K02113]
- atpE (26047825): F-type H+-transporting ATPase subunit epsilon [K02114]
- 117843319: F-type H+-transporting ATPase subunit gamma [K02115]
- 117848565: F-type H+-transporting ATPase subunit a [K02126]
- 140221560: F-type H+-transporting ATPase subunit c [K02128]
- 117839237: LOW QUALITY PROTEIN: ATP synthase subunit alpha, mitochondrial-like [K02132]
- 140221562: F-type H+-transporting ATPase subunit alpha [K02132]
- 117859342: ATP synthase subunit beta, mitochondrial [K02133; EC 7.1.2.2]
- 117844905: F-type H+-transporting ATPase subunit delta [K02134]
- 140223049: F-type H+-transporting ATPase subunit epsilon [K02135]
- 117835141: F-type H+-transporting ATPase subunit gamma [K02136]
- 117835231: F-type H+-transporting ATPase subunit O [K02137]
- 117860562: ATP synthase subunit d, mitochondrial [K02138]
- 117845096: V-type H+-transporting ATPase subunit H [K02144]
- 117852856: V-type proton ATPase catalytic subunit A [K02145; EC 7.1.2.2]
- 117858656: V-type H+-transporting ATPase subunit d [K02146]
- 117864290: V-type H+-transporting ATPase subunit C [K02148]
- 117863496: V-type proton ATPase subunit D [K02149]
- 117842161: V-type proton ATPase subunit G 1 [K02152]
- 140222434: V-type H+-transporting ATPase subunit e [K02153]
- 117848793: V-type proton ATPase 16 kDa proteolipid subunit [K02155]
- 117864394: V-type proton ATPase 16 kDa proteolipid subunit [K02155]
- 117835114: cytochrome c oxidase assembly protein subunit 11 [K02258]
- 140223677: cytochrome c oxidase assembly protein subunit 17 [K02260]
- 117863734: cytochrome c oxidase subunit 2-like [K02261]
- 117865664: cytochrome c oxidase subunit 2 [K02261]
- 117848652: cytochrome c oxidase subunit 3 [K02262]
- 117837707: cytochrome c oxidase subunit 6a [K02266]
- petA (26047831): apocytochrome f [K02634]
- petB (26047850): cytochrome b6 [K02635]
- petD (26047851): cytochrome b6-f complex subunit 4 [K02637]
- 117853145: plastocyanin [K02638]
- petG (26047837): cytochrome b6-f complex subunit 5 [K02640]
- 117840393: photosystem I subunit II [K02692]
- 117843923: photosystem I subunit IV [K02693]
- 117839868: photosystem I subunit III [K02694]
- 117850191: photosystem I subunit VI [K02695]
- psaI (26047828): photosystem I subunit VIII [K02696]
- psaJ (26047840): photosystem I subunit IX [K02697]
- 117846075: photosystem I subunit X [K02698]
- 117848636: photosystem I subunit XI [K02699]
- 117865346: photosystem I subunit PsaN [K02701]
- psbB (26047846): photosystem II CP47 chlorophyll apoprotein [K02704]
- psbC (26047787): photosystem II CP43 chlorophyll apoprotein [K02705]
- psbE (26047835): photosystem II cytochrome b559 subunit alpha [K02707]
- psbF (26047834): photosystem II cytochrome b559 subunit beta [K02708]
- psbH (26047849): photosystem II PsbH protein [K02709]
- psbI (26047784): photosystem II PsbI protein [K02710]
- psbJ (26047832): photosystem II PsbJ protein [K02711]
- psbK (26047783): photosystem II PsbK protein [K02712]
- psbL (26047833): photosystem II PsbL protein [K02713]
- 117858010: photosystem II oxygen-evolving enhancer protein 1 [K02716]
- psbT (26047847): photosystem II PsbT protein [K02718]
- 117860384: photosystem II PsbY protein [K02723]
- psbZ (26047789): photosystem II PsbZ protein [K02724]
- 117860376: photosystem II 10kDa protein [K03541]
- 117859110: photosystem II 22kDa protein [K03542]
- 117858747: V-type H+-transporting ATPase 21kDa proteolipid subunit [K03661]
- petN (26047799): cytochrome b6-f complex subunit 8 [K03689]
- 117845204: NADH dehydrogenase (ubiquinone) Fe-S protein 4 [K03937]
- 117860473: NADH dehydrogenase (ubiquinone) Fe-S protein 5 [K03938]
- 117862243: NADH dehydrogenase (ubiquinone) Fe-S protein 6 [K03939]
- 117850878: NADH dehydrogenase (ubiquinone) 1 alpha subcomplex subunit 1 [K03945]
- 117838335: NADH dehydrogenase (ubiquinone) 1 alpha subcomplex subunit 5 [K03949]
- 117858574: NADH dehydrogenase (ubiquinone) 1 alpha subcomplex subunit 6 [K03950]
- 117840862: NADH dehydrogenase (ubiquinone) 1 alpha subcomplex subunit 8 [K03952]
- 117841559: NADH dehydrogenase (ubiquinone) 1 alpha subcomplex subunit 9 [K03953]
- 117843852: acyl carrier protein 1, mitochondrial [K03955]
- 117847008: acyl carrier protein 2, mitochondrial [K03955]
- 117840939: NADH dehydrogenase (ubiquinone) 1 beta subcomplex subunit 7 [K03963]
- 117852237: NADH dehydrogenase (ubiquinone) 1 beta subcomplex subunit 9 [K03965]
- 117840990: NADH dehydrogenase (ubiquinone) 1 beta subcomplex subunit 10 [K03966]
- 117854499: GPI-anchor transamidase subunit GAA1 [K05289]
- 117839470: GPI-anchor transamidase subunit K [K05290]
- 117857808: GPI-anchor transamidase subunit S [K05291]
- 117854107: GPI-anchor transamidase subunit T [K05292]
- 117854016: uncharacterized protein [K05293]
- 117847856: cytochrome c [K08738]
- 117838489: photosystem II Psb27 protein [K08902]
- 117856775: photosystem II 13kDa protein [K08903]
- 117842310: photosystem I subunit V [K08905]
- 117844150: cytochrome c6 [K08906]
- 117853799: light-harvesting complex I chlorophyll a/b binding protein 1 [K08907]
- 117843669: photosystem I chlorophyll a/b-binding protein 2, chloroplastic [K08908]
- 117844986: photosystem I chlorophyll a/b-binding protein 6, chloroplastic isoform X2 [K08908]
- 117853342: light-harvesting complex I chlorophyll a/b binding protein 3 [K08909]
- 117859681: light-harvesting complex I chlorophyll a/b binding protein 4 [K08910]
- 117839256: light-harvesting complex I chlorophyll a/b binding protein 5 [K08911]
- 117839968: light-harvesting complex II chlorophyll a/b binding protein 2 [K08913]
- 117846277: light-harvesting complex II chlorophyll a/b binding protein 3 [K08914]
- 117845796: light-harvesting complex II chlorophyll a/b binding protein 4 [K08915]
- 117833133: light-harvesting complex II chlorophyll a/b binding protein 5 [K08916]
- 117865469: light-harvesting complex II chlorophyll a/b binding protein 6 [K08917]
- 117838556: NADH dehydrogenase (ubiquinone) 1 alpha subcomplex subunit 12 [K11352]
- 117840509: NADH dehydrogenase (ubiquinone) 1 alpha subcomplex subunit 13 [K11353]
- 117843554: light-harvesting complex II chlorophyll a/b binding protein 7 [K14172]
- 117863254: photosystem I subunit PsaO [K14332]
- 117865888: alpha-1,4-fucosyltransferase [K14412; EC 2.4.1.65]
- 117853065: probable isoprenylcysteine alpha-carbonyl methylesterase ICMEL1 [K15889; EC 3.1.1.-]
- 117848645: membrane-bound O-acyltransferase GUP1_2 [K25162]

Modules complete in this genome
- Lysine biosynthesis, DAP aminotransferase pathway, aspartate => lysine (M00527)
- Tocopherol/tocotorienol biosynthesis, homogentisate + phytyl/geranylgeranyl-PP => tocopherol/tocotorienol (M00112)
- Jasmonic acid biosynthesis (M00113)
- Valine/isoleucine biosynthesis, pyruvate => valine / 2-oxobutanoate => isoleucine (M00019)
- Cysteine biosynthesis, serine => cysteine (M00021)
- Shikimate pathway, phosphoenolpyruvate + erythrose-4P => chorismate (M00022)
- Tryptophan biosynthesis, chorismate => tryptophan (M00023)
- GABA (gamma-Aminobutyrate) shunt (M00027)
- Riboflavin biosynthesis, plants and bacteria, GTP => riboflavin/FMN/FAD (M00125)
- Ethylene biosynthesis, methionine => ethylene (M00368)
- C10-C20 isoprenoid biosynthesis, plants (M00366)
- Ornithine biosynthesis, glutamate => ornithine (M00028)
- Pyrimidine degradation, uracil => beta-alanine, thymine => 3-aminoisobutanoate (M00046)
- De novo purine biosynthesis, PRPP + glutamine => IMP (M00048)
- Adenine ribonucleotide biosynthesis, IMP => ADP,ATP (M00049)
- Guanine ribonucleotide biosynthesis, IMP => GDP,GTP (M00050)
- Pyrimidine ribonucleotide biosynthesis, UMP => UDP/UTP,CDP/CTP (M00052)
- Inositol phosphate metabolism, Ins(1,3,4)P3 => phytate (M00132)
- Polyamine biosynthesis, arginine => ornithine => putrescine (M00134)
- Deoxyribonucleotide biosynthesis, ADP/GDP/CDP/UDP => dATP/dGTP/dCTP/dUTP (M00053)
- Methionine salvage pathway (M00034)
- Leucine degradation, leucine => acetoacetate + acetyl-CoA (M00036)
- Tyrosine biosynthesis, chorismate => arogenate => tyrosine (M00040)
- beta-Oxidation, acyl-CoA synthesis (M00086)
- Flavanone biosynthesis, phenylalanine => naringenin (M00137)
- Flavonoid biosynthesis, naringenin => pelargonidin (M00138)
- N-glycan precursor biosynthesis (M00055)
- Monolignol biosynthesis, phenylalanine/tyrosine => monolignol (M00039)
- Tyrosine degradation, tyrosine => homogentisate (M00044)
- NAD(P)H:quinone oxidoreductase, chloroplasts and cyanobacteria (M00145)
- Citrate cycle, first carbon oxidation, oxaloacetate => 2-oxoglutarate (M00010)
- Citrate cycle, second carbon oxidation, 2-oxoglutarate => oxaloacetate (M00011)
- Glyoxylate cycle (M00012)
- Glycolysis, core module involving three-carbon compounds (M00002)
- Gluconeogenesis, oxaloacetate => fructose-6P (M00003)
- Pentose phosphate pathway (Pentose phosphate cycle) (M00004)
- PRPP biosynthesis, ribose-5P => PRPP (M00005)
- Pentose phosphate pathway, oxidative phase, glucose-6P => ribulose-5P (M00006)
- Glycolysis (Embden-Meyerhof pathway), glucose => pyruvate (M00001)
- NAD biosynthesis, aspartate => quinolinate => NAD (M00115)
- Glutathione biosynthesis, glutamate => glutathione (M00118)
- Fatty acid elongation in endoplasmic reticulum (M00415)
- Pentose phosphate pathway, non-oxidative phase, fructose-6P => ribose-5P (M00007)
- Proline biosynthesis, glutamate => proline (M00015)
- Coenzyme A biosynthesis, pantothenate => CoA (M00120)
- Heme biosynthesis, plants and bacteria, glutamate => heme (M00121)
- Biotin biosynthesis, pimeloyl-ACP/CoA => biotin (M00123)
- C5 isoprenoid biosynthesis, mevalonate pathway (M00095)
- C5 isoprenoid biosynthesis, non-mevalonate pathway (M00096)
- Lycopene biosynthesis, geranylgeranyl-PP => lycopene (M00097)
- Acylglycerol degradation (M00098)
- Sphingosine biosynthesis (M00099)
- Sphingosine degradation (M00100)
- C4-dicarboxylic acid cycle, phosphoenolpyruvate carboxykinase type (M00170)
- C4-dicarboxylic acid cycle, NAD - malic enzyme type (M00171)
- C4-dicarboxylic acid cycle, NADP - malic enzyme type (M00172)
- Cytochrome bc1 complex respiratory unit (M00151)
- UDP-Glc biosynthesis, Glc => UDP-Glc (M00549)
- Betaine biosynthesis, choline => betaine (M00555)
- Glycine cleavage system (M00621)
- Assimilatory nitrate reduction, nitrate => ammonia (M00531)
- N-glycosylation by oligosaccharyltransferase (M00072)
- Isoleucine biosynthesis, threonine => 2-oxobutanoate => isoleucine (M00570)
- F-type ATPase, prokaryotes and chloroplasts (M00157)
- Leucine biosynthesis, 2-oxoisovalerate => 2-oxoisocaproate (M00432)
- Pectin degradation (M00081)
- Fatty acid biosynthesis, initiation (M00082)
- Fatty acid biosynthesis, elongation (M00083)
- Photosystem II (M00161)
- CAM (Crassulacean acid metabolism), dark (M00168)
- Pyruvate oxidation, pyruvate => acetyl-CoA (M00307)
- beta-Oxidation (M00087)
- Triacylglycerol biosynthesis (M00089)
- Phosphatidylethanolamine (PE) biosynthesis, ethanolamine => PE (M00092)
- Ceramide biosynthesis (M00094)
- Photosystem I (M00163)
- CAM (Crassulacean acid metabolism), light (M00169)
- Arginine biosynthesis, ornithine => arginine (M00844)
- Glycogen biosynthesis, glucose-1P => glycogen/starch (M00854)
- Lipoic acid biosynthesis, plants and bacteria, octanoyl-ACP => dihydrolipoyl-E2/H (M00881)
- Lipoic acid biosynthesis, eukaryotes, octanoyl-ACP => dihydrolipoyl-H (M00882)
- Molybdenum cofactor biosynthesis, GTP => molybdenum cofactor (M00880)
- UDP-GlcNAc biosynthesis, eukaryotes, Fru-6P => UDP-GlcNAc (M00892)
- Phenylalanine biosynthesis, chorismate => arogenate => phenylalanine (M00910)
- Pyrimidine deoxyribonucleotide biosynthesis, UDP => dTTP (M00938)
- Gibberellin A12 biosynthesis, plants, GAPP => GA12 (M00927)
- Proline degradation, proline => glutamate (M00970)
- Proline metabolism (M00972)
- Phytosterol biosynthesis, squalene 2,3-epoxide => campesterol/sitosterol (M00917)
- Phylloquinone biosynthesis, chorismate (+ phytyl-PP) => phylloquinol (M00932)
- Plastoquinone biosynthesis, homogentisate + solanesyl-PP => plastoquinol (M00933)
- Pyridoxal phosphate biosynthesis, R5P + glyceraldehyde-3P + glutamine => pyridoxal-P (M00916)
- Thiamine biosynthesis, plants, AIR (+ NAD+) => TMP/thiamine/TPP (M00897)
- Thiamine salvage pathway, HMP/HET => TMP (M00899)
- UDP-L-Ara biosynthesis, L-Ala => UDP-L-Ala (M00998)
- UDP-Xyl/L-Ara biosynthesis, UDP-Glc => UDP-Xyl => UDP-L-Ala (M00997)
- Lutein biosynthesis, plants, lycopene => lutein (M01040)
- Sulfoquinovosyldiacylglycerol (SQDG) biosynthesis, glucose-1P => SQDG (M01048)
- UDP-L-Rha biosynthesis, UDP-Glc => UDP-L-Rha (M01021)
- UDP-GlcA biosynthesis, myo-inositol => GlcA => UDP-GlcA (M00994)
- Xanthophyll cycle (M01046)
- UDP-GlcNAc biosynthesis, GlcNAc => UDP-GlcNAc (M01003)
- GDP-Man biosynthesis, Man => GDP-Man (M01015)
- Assimilatory sulfate reduction, plants, sulfate => H2S (M00987)
- Zeaxanthin biosynthesis, lycopene => beta-carotene => zeaxanthin (M01045)
- GDP-L-Fuc biosynthesis, L-Fuc => GDP-L-Fuc (M01001)
- GDP-Man biosynthesis, Fru-6P => GDP-Man (M01000)

Related pathways
- Glycolysis / Gluconeogenesis; Citrate cycle (TCA cycle); Pentose phosphate pathway; Pentose and glucuronate interconversions; Fructose and mannose metabolism; Galactose metabolism; Ascorbate and aldarate metabolism; Fatty acid biosynthesis; Fatty acid elongation; Fatty acid degradation; Cutin, suberine and wax biosynthesis; Steroid biosynthesis; Ubiquinone and other terpenoid-quinone biosynthesis; Oxidative phosphorylation; Photosynthesis; Photosynthesis - antenna proteins; Arginine biosynthesis; Purine metabolism; Caffeine metabolism; Pyrimidine metabolism; Alanine, aspartate and glutamate metabolism; Glycine, serine and threonine metabolism; Monobactam biosynthesis; Cysteine and methionine metabolism; Valine, leucine and isoleucine degradation; Valine, leucine and isoleucine biosynthesis; Lysine biosynthesis; Lysine degradation; Arginine and proline metabolism; Histidine metabolism; Tyrosine metabolism; Phenylalanine metabolism; Tryptophan metabolism; Phenylalanine, tyrosine and tryptophan biosynthesis; Benzoxazinoid biosynthesis; beta-Alanine metabolism; Taurine and hypotaurine metabolism; Phosphonate and phosphinate metabolism; Selenocompound metabolism; Cyanoamino acid metabolism; D-Amino acid metabolism; Glutathione metabolism; Starch and sucrose metabolism; N-Glycan biosynthesis; Other glycan degradation; Various types of N-glycan biosynthesis; Other types of O-glycan biosynthesis; Amino sugar and nucleotide sugar metabolism; Glycosaminoglycan degradation; Exopolysaccharide biosynthesis; Glycerolipid metabolism; Inositol phosphate metabolism; Glycosylphosphatidylinositol (GPI)-anchor biosynthesis; Glycerophospholipid metabolism; Ether lipid metabolism; Arachidonic acid metabolism; Linoleic acid metabolism; alpha-Linolenic acid metabolism; Sphingolipid metabolism; Glycosphingolipid biosynthesis - lacto and neolacto series; Glycosphingolipid biosynthesis - globo and isoglobo series; Glycosphingolipid biosynthesis - ganglio series; Pyruvate metabolism; Glyoxylate and dicarboxylate metabolism; Propanoate metabolism; Butanoate metabolism; C5-Branched dibasic acid metabolism; One carbon pool by folate; Carbon fixation by Calvin cycle; Thiamine metabolism; Riboflavin metabolism; Vitamin B6 metabolism; Nicotinate and nicotinamide metabolism; Pantothenate and CoA biosynthesis; Biotin metabolism; Lipoic acid metabolism; Folate biosynthesis; Porphyrin metabolism; Terpenoid backbone biosynthesis; Monoterpenoid biosynthesis; Diterpenoid biosynthesis; Brassinosteroid biosynthesis; Carotenoid biosynthesis; Zeatin biosynthesis; Sesquiterpenoid and triterpenoid biosynthesis; Nitrogen metabolism; Sulfur metabolism; Phenylpropanoid biosynthesis; Flavonoid biosynthesis; Anthocyanin biosynthesis; Flavone and flavonol biosynthesis; Isoquinoline alkaloid biosynthesis; Tropane, piperidine and pyridine alkaloid biosynthesis; Betalain biosynthesis; Glucosinolate biosynthesis; Biosynthesis of various plant secondary metabolites; Biosynthesis of unsaturated fatty acids
